Cardiolipin Biosynthesis CL(a-13:0/i-20:0/i-18:0/i-15:0)[rac] (PW555199)

Organism: Mus musculus
Category: Metabolic
Propagated by homology from PW498909

Reactions among these elements
1. Dihydroxyacetone phosphate + NADH => Glycerol 3-phosphate + NAD; enzyme: Glycerol-3-phosphate dehydrogenase [NAD(+)], cytoplasmic (Gpd1)
2. Anteisotridecanoyl-CoA + Glycerol 3-phosphate => Coenzyme A + LysoPA(a-13:0/0:0); enzyme: Glycerol-3-phosphate acyltransferase
3. LysoPA(a-13:0/0:0) + Isoeicosanoyl-CoA => PA(a-13:0/i-20:0) + Coenzyme A; enzyme: 1-Acyl-sn-glycerol-3-phosphate acyltransferase epsilon
4. Cytidine triphosphate + PA(a-13:0/i-20:0) => Pyrophosphate + CDP-DG(a-13:0/i-20:0); enzyme: Phosphatidate cytidylyltransferase 2
5. CDP-DG(a-13:0/i-20:0) + Glycerol 3-phosphate => PGP(a-13:0/i-20:0) + Cytidine monophosphate; enzyme: CDP-diacylglycerol--glycerol-3-phosphate 3-phosphatidyltransferase, mitochondrial

Proteins
Glycerol-3-phosphate dehydrogenase [NAD(+)], cytoplasmic (Gpd1, P13707); Glycerol-3-phosphate dehydrogenase [NAD(+)], cytoplasmic (Gpd1, Q5DTS5); 1-Acyl-sn-glycerol-3-phosphate acyltransferase epsilon (Agpat5, Q9D1E8); 1-acyl-sn-glycerol-3-phosphate acyltransferase epsilon (Agpat5, Q8CGN6); Phosphatidate cytidylyltransferase 2 (Cds2, Q99L43); Phosphatidate cytidylyltransferase 2 (Cds2, Q6NSU1); CDP-diacylglycerol--glycerol-3-phosphate 3-phosphatidyltransferase, mitochondrial (Pgs1, Q8BHF7); CDP-diacylglycerol--glycerol-3-phosphate 3-phosphatidyltransferase, mitochondrial (Pgs1, Q8R4R7); Phosphatidylglycerophosphatase and protein-tyrosine phosphatase 1 (Ptpmt1, Q66GT5); Phosphatidylglycerophosphatase and protein-tyrosine phosphatase 1 (Ptpmt1, Q9D622); Glycerol-3-phosphate acyltransferase; Cardiolipin synthase

Genes in the diagram
Gpam, Crls1

Metabolites
Anteisotridecanoyl-CoA; CDP-DG(a-13:0/i-20:0); CDP-DG(i-18:0/i-15:0); Coenzyme A; Cytidine monophosphate; Cytidine triphosphate; Dihydroxyacetone phosphate; Glycerol 3-phosphate; Hydrogen Ion; Isoeicosanoyl-CoA; LysoPA(a-13:0/0:0); NAD; NADH; PA(a-13:0/i-20:0); PG(16:0/16:0); PGP(a-13:0/i-20:0); Phosphate; Pyrophosphate; Water

Description
Cardiolipin (CL) is an important component of the inner mitochondrial membrane where it constitutes about 20% of the total lipid composition. It is essential for the optimal function of numerous enzymes that are involved in mitochondrial energy metabolism (Wikipedia). Cardiolipin biosynthesis occurs mainly in the mitochondria, but there also exists an alternative synthesis route for CDP-diacylglycerol that takes place in the endoplasmic reticulum. This second route may supplement this pathway. All membrane-localized enzymes are coloured dark green in the image. First, dihydroxyacetone phosphate (or glycerone phosphate) from glycolysis is used by the cytosolic enzyme glycerol-3-phosphate dehydrogenase [NAD(+)] to synthesize sn-glycerol 3-phosphate. Second, the mitochondrial outer membrane enzyme glycerol-3-phosphate acyltransferase esterifies an acyl-group to the sn-1 position of sn-glycerol 3-phosphate to form 1-acyl-sn-glycerol 3-phosphate (lysophosphatidic acid or LPA). Third, the enzyme 1-acyl-sn-glycerol-3-phosphate acyltransferase converts LPA into phosphatidic acid (PA or 1,2-diacyl-sn-glycerol 3-phosphate) by esterifying an acyl-group to the sn-2 position of the glycerol backbone. PA is then transferred to the inner mitochondrial membrane to continue cardiolipin synthesis. Fourth, magnesium-dependent phosphatidate cytidylyltransferase catalyzes the conversion of PA into CDP-diacylglycerol. Fifth, CDP-diacylglycerol--glycerol-3-phosphate 3-phosphatidyltransferase synthesizes phosphatidylglycerophosphate (PGP). Sixth, phosphatidylglycerophosphatase and protein-tyrosine phosphatase dephosphorylates PGP to form phosphatidylglycerol (PG). Last, cardiolipin synthase catalyzes the synthesis of cardiolipin by transferring a phosphatidyl group from a second CDP-diacylglycerol to PG. It requires a divalent metal cation cofactor.